Biosynthesis of secondary metabolites - Streptomyces koyangensis (part 1 of 3)
KEGG pathway sky01110
Organism: Streptomyces koyangensis (Prokaryotes > Bacteria > Actinomycetota > Streptomyces)
Derived from the reference map by orthology, which does not show that the pathway is active here.
Class: Pathway map

Valine/isoleucine biosynthesis, pyruvate => valine / 2-oxobutanoate => isoleucine (module M00019, complete in this genome):
Step 1: Pyruvate <=> (S)-2-Acetolactate. (S)-2-Acetolactate + CO2 <=> 2 Pyruvate (R00226, EC 2.2.1.6). Catalysed by acetolactate synthase I/II/III large subunit: D0C37_03315, D0C37_08160, D0C37_22745; acetolactate synthase I/III small subunit: D0C37_08155.
Step 2: (S)-2-Acetolactate <=> 3-Hydroxy-3-methyl-2-oxobutanoic acid (R05071, EC 1.1.1.86). Catalysed by ketol-acid reductoisomerase: D0C37_08150.
Step 3: 3-Hydroxy-3-methyl-2-oxobutanoic acid <=> (R)-2,3-Dihydroxy-3-methylbutanoate. (R)-2,3-Dihydroxy-3-methylbutanoate + NADP+ <=> 3-Hydroxy-3-methyl-2-oxobutanoic acid + NADPH + H+ (R04440, EC 1.1.1.86). Catalysed by ketol-acid reductoisomerase: D0C37_08150.
Alternative to steps 2-3: (S)-2-Acetolactate => (R)-2,3-Dihydroxy-3-methylbutanoate. (R)-2,3-Dihydroxy-3-methylbutanoate + NADP+ <=> (S)-2-Acetolactate + NADPH + H+ (R04439, EC 1.1.1.86). Catalysed by ketol-acid reductoisomerase: D0C37_08150.
Step 4: (R)-2,3-Dihydroxy-3-methylbutanoate <=> 3-Methyl-2-oxobutanoic acid. (R)-2,3-Dihydroxy-3-methylbutanoate <=> 3-Methyl-2-oxobutanoic acid + H2O (R04441, EC 4.2.1.9). Catalysed by dihydroxy-acid dehydratase: D0C37_19115.
Step 5: 3-Methyl-2-oxobutanoic acid <=> L-Valine. L-Valine + 2-Oxoglutarate <=> 3-Methyl-2-oxobutanoic acid + L-Glutamate (R01214, EC 2.6.1.42). Catalysed by branched-chain amino acid aminotransferase: D0C37_02125, D0C37_08080, D0C37_23915, D0C37_24050, D0C37_24085, D0C37_24100, D0C37_28595.
Step 6: New starting compound: 2-Oxobutanoate <=> (S)-2-Aceto-2-hydroxybutanoate. Pyruvate + 2-Oxobutanoate <=> (S)-2-Aceto-2-hydroxybutanoate + CO2 (R08648, EC 2.2.1.6). Catalysed by acetolactate synthase I/II/III large subunit: D0C37_03315, D0C37_08160, D0C37_22745; acetolactate synthase I/III small subunit: D0C37_08155.
Step 7: (S)-2-Aceto-2-hydroxybutanoate <=> (R)-3-Hydroxy-3-methyl-2-oxopentanoate (R05069, EC 1.1.1.86). Catalysed by ketol-acid reductoisomerase: D0C37_08150.
Step 8: (R)-3-Hydroxy-3-methyl-2-oxopentanoate <=> (R)-2,3-Dihydroxy-3-methylpentanoate. (R)-2,3-Dihydroxy-3-methylpentanoate + NADP+ <=> (R)-3-Hydroxy-3-methyl-2-oxopentanoate + NADPH + H+ (R05068, EC 1.1.1.86). Catalysed by ketol-acid reductoisomerase: D0C37_08150.
Step 9: (R)-2,3-Dihydroxy-3-methylpentanoate <=> (S)-3-Methyl-2-oxopentanoic acid. (R)-2,3-Dihydroxy-3-methylpentanoate <=> (S)-3-Methyl-2-oxopentanoic acid + H2O (R05070, EC 4.2.1.9). Catalysed by dihydroxy-acid dehydratase: D0C37_19115.
Step 10: (S)-3-Methyl-2-oxopentanoic acid <=> L-Isoleucine. L-Isoleucine + 2-Oxoglutarate <=> (S)-3-Methyl-2-oxopentanoic acid + L-Glutamate (R02199, EC 2.6.1.42). Catalysed by branched-chain amino acid aminotransferase: D0C37_02125, D0C37_08080, D0C37_23915, D0C37_24050, D0C37_24085, D0C37_24100, D0C37_28595.

Histidine biosynthesis, PRPP => histidine (module M00026, complete in this genome):
Step 1: 5-Phospho-alpha-D-ribose 1-diphosphate <=> 1-(5-Phospho-D-ribosyl)-ATP. 1-(5-Phospho-D-ribosyl)-ATP + Diphosphate <=> ATP + 5-Phospho-alpha-D-ribose 1-diphosphate (R01071, EC 2.4.2.17). Catalysed by ATP phosphoribosyltransferase: D0C37_29080.
Step 2: 1-(5-Phospho-D-ribosyl)-ATP <=> Phosphoribosyl-AMP. 1-(5-Phospho-D-ribosyl)-ATP + H2O <=> Phosphoribosyl-AMP + Diphosphate (R04035, EC 3.6.1.31). Catalysed by phosphoribosyl-ATP pyrophosphohydrolase: D0C37_29075.
Step 3: Phosphoribosyl-AMP <=> 5-(5-Phospho-D-ribosylaminoformimino)-1-(5-phosphoribosyl)-imidazole-4-carboxamide. Phosphoribosyl-AMP + H2O <=> 5-(5-Phospho-D-ribosylaminoformimino)-1-(5-phosphoribosyl)-imidazole-4-carboxamide (R04037, EC 3.5.4.19). Catalysed by phosphoribosyl-AMP cyclohydrolase: D0C37_26060.
Step 4: 5-(5-Phospho-D-ribosylaminoformimino)-1-(5-phosphoribosyl)-imidazole-4-carboxamide <=> N-(5'-Phospho-D-1'-ribulosylformimino)-5-amino-1-(5''-phospho-D-ribosyl)-4-imidazolecarboxamide (R04640, EC 5.3.1.16). Catalysed by phosphoribosyl isomerase A: priA (D0C37_26030).
Step 5: N-(5'-Phospho-D-1'-ribulosylformimino)-5-amino-1-(5''-phospho-D-ribosyl)-4-imidazolecarboxamide <=> D-erythro-1-(Imidazol-4-yl)glycerol 3-phosphate. N-(5'-Phospho-D-1'-ribulosylformimino)-5-amino-1-(5''-phospho-D-ribosyl)-4-imidazolecarboxamide + L-Glutamine <=> D-erythro-1-(Imidazol-4-yl)glycerol 3-phosphate + 1-(5'-Phosphoribosyl)-5-amino-4-imidazolecarboxamide + L-Glutamate (R04558, EC 4.3.2.10). Catalysed by imidazole glycerol-phosphate synthase subunit HisF: hisF (D0C37_26040); imidazole glycerol-phosphate synthase subunit HisH: hisH (D0C37_26025).
Step 6: D-erythro-1-(Imidazol-4-yl)glycerol 3-phosphate <=> 3-(Imidazol-4-yl)-2-oxopropyl phosphate. D-erythro-1-(Imidazol-4-yl)glycerol 3-phosphate <=> 3-(Imidazol-4-yl)-2-oxopropyl phosphate + H2O (R03457, EC 4.2.1.19). Catalysed by imidazoleglycerol-phosphate dehydratase: hisB (D0C37_26020).
Step 7: 3-(Imidazol-4-yl)-2-oxopropyl phosphate <=> L-Histidinol phosphate. L-Histidinol phosphate + 2-Oxoglutarate <=> 3-(Imidazol-4-yl)-2-oxopropyl phosphate + L-Glutamate (R03243, EC 2.6.1.9). Catalysed by histidinol-phosphate aminotransferase: hisC (D0C37_16700), D0C37_26015, D0C37_26845.
Step 8: L-Histidinol phosphate <=> L-Histidinol. L-Histidinol phosphate + H2O <=> L-Histidinol + Orthophosphate (R03013, EC 3.1.3.15). Catalysed by histidinol-phosphatase: hisN (D0C37_09695).
Step 9: L-Histidinol <=> L-Histidinal. L-Histidinol + NAD+ <=> L-Histidinal + NADH + H+ (R03012, EC 1.1.1.23). Catalysed by histidinol dehydrogenase: hisD (D0C37_26010).
Step 10: L-Histidinal <=> L-Histidine. L-Histidinal + H2O + NAD+ <=> L-Histidine + NADH + H+ (R01163, EC 1.1.1.23). Catalysed by histidinol dehydrogenase: hisD.

C5 isoprenoid biosynthesis, non-mevalonate pathway (module M00096, complete in this genome):
Step 1: D-Glyceraldehyde 3-phosphate + Pyruvate <=> 1-Deoxy-D-xylulose 5-phosphate. Pyruvate + D-Glyceraldehyde 3-phosphate <=> 1-Deoxy-D-xylulose 5-phosphate + CO2 (R05636, EC 2.2.1.7). Catalysed by 1-deoxy-D-xylulose-5-phosphate synthase: dxs (D0C37_05255).
Step 2: 1-Deoxy-D-xylulose 5-phosphate <=> 2-C-Methyl-D-erythritol 4-phosphate. 2-C-Methyl-D-erythritol 4-phosphate + NADP+ <=> 1-Deoxy-D-xylulose 5-phosphate + NADPH + H+ (R05688, EC 1.1.1.267). Catalysed by 1-deoxy-D-xylulose-5-phosphate reductoisomerase: D0C37_07390.
Step 3: 2-C-Methyl-D-erythritol 4-phosphate <=> 4-(Cytidine 5'-diphospho)-2-C-methyl-D-erythritol. 2-C-Methyl-D-erythritol 4-phosphate + CTP <=> 4-(Cytidine 5'-diphospho)-2-C-methyl-D-erythritol + Diphosphate (R05633, EC 2.7.7.60). Catalysed by 2-C-methyl-D-erythritol 4-phosphate cytidylyltransferase: D0C37_18550.
Step 4: 4-(Cytidine 5'-diphospho)-2-C-methyl-D-erythritol <=> 2-Phospho-4-(cytidine 5'-diphospho)-2-C-methyl-D-erythritol. 4-(Cytidine 5'-diphospho)-2-C-methyl-D-erythritol + ATP <=> 2-Phospho-4-(cytidine 5'-diphospho)-2-C-methyl-D-erythritol + ADP (R05634, EC 2.7.1.148). Catalysed by 4-diphosphocytidyl-2-C-methyl-D-erythritol kinase: D0C37_12150.
Step 5: 2-Phospho-4-(cytidine 5'-diphospho)-2-C-methyl-D-erythritol <=> 2-C-Methyl-D-erythritol 2,4-cyclodiphosphate. 2-Phospho-4-(cytidine 5'-diphospho)-2-C-methyl-D-erythritol <=> 2-C-Methyl-D-erythritol 2,4-cyclodiphosphate + CMP (R05637, EC 4.6.1.12). Catalysed by 2-C-methyl-D-erythritol 2,4-cyclodiphosphate synthase: D0C37_18555.
Step 6: 2-C-Methyl-D-erythritol 2,4-cyclodiphosphate <=> 1-Hydroxy-2-methyl-2-butenyl 4-diphosphate. 2-C-Methyl-D-erythritol 2,4-cyclodiphosphate + 2 Reduced ferredoxin <=> 1-Hydroxy-2-methyl-2-butenyl 4-diphosphate + H2O + 2 Oxidized ferredoxin (R08689, EC 1.17.7.1). Catalysed by (E)-4-hydroxy-3-methylbut-2-enyl-diphosphate synthase: D0C37_07380. Alternatively: 1-Hydroxy-2-methyl-2-butenyl 4-diphosphate + H2O + Oxidized flavodoxin <=> 2-C-Methyl-D-erythritol 2,4-cyclodiphosphate + Reduced flavodoxin (R10859, EC 1.17.7.3). Catalysed by (E)-4-hydroxy-3-methylbut-2-enyl-diphosphate synthase: D0C37_07380.
Step 7: 1-Hydroxy-2-methyl-2-butenyl 4-diphosphate <=> Isopentenyl diphosphate. 1-Hydroxy-2-methyl-2-butenyl 4-diphosphate + 2 Reduced ferredoxin + 2 H+ <=> Isopentenyl diphosphate + 2 Oxidized ferredoxin + H2O (R05884, EC 1.17.7.4). Catalysed by 4-hydroxy-3-methylbut-2-en-1-yl diphosphate reductase: D0C37_22380.
Step 8: Isopentenyl diphosphate <=> Dimethylallyl diphosphate (R01123, EC 5.3.3.2). Catalysed by isopentenyl-diphosphate Delta-isomerase: D0C37_02925.

Siroheme biosynthesis, glutamyl-tRNA => siroheme (module M00846, complete in this genome):
Step 1: L-Glutamyl-tRNA(Glu) <=> (S)-4-Amino-5-oxopentanoate. L-Glutamyl-tRNA(Glu) + NADPH + H+ <=> (S)-4-Amino-5-oxopentanoate + tRNA(Glu) + NADP+ (R04109, EC 1.2.1.70). Catalysed by glutamyl-tRNA reductase: D0C37_19255.
Step 2: (S)-4-Amino-5-oxopentanoate <=> 5-Aminolevulinate. 5-Aminolevulinate <=> (S)-4-Amino-5-oxopentanoate (R02272, EC 5.4.3.8). Catalysed by glutamate-1-semialdehyde 2,1-aminomutase: hemL (D0C37_19400).
Step 3: 5-Aminolevulinate <=> Porphobilinogen. 2 5-Aminolevulinate <=> Porphobilinogen + 2 H2O (R00036, EC 4.2.1.24). Catalysed by porphobilinogen synthase: D0C37_19270.
Step 4: Porphobilinogen <=> Hydroxymethylbilane. 4 Porphobilinogen + H2O <=> Hydroxymethylbilane + 4 Ammonia (R00084, EC 2.5.1.61). Catalysed by hydroxymethylbilane synthase: D0C37_19260.
Step 5: Hydroxymethylbilane <=> Uroporphyrinogen III. Hydroxymethylbilane <=> Uroporphyrinogen III + H2O (R03165, EC 4.2.1.75). Catalysed by uroporphyrinogen-III synthase: D0C37_10980, D0C37_31085; uroporphyrinogen III methyltransferase / synthase: D0C37_19265.
Step 6: Uroporphyrinogen III <=> Precorrin 2. 2 S-Adenosyl-L-methionine + Uroporphyrinogen III <=> 2 S-Adenosyl-L-homocysteine + Precorrin 2 (R03194, EC 2.1.1.107). Catalysed by uroporphyrin-III C-methyltransferase / precorrin-2 dehydrogenase / sirohydrochlorin ferrochelatase: cobA (D0C37_28510); uroporphyrinogen III methyltransferase / synthase: D0C37_19265.
Step 7: Precorrin 2 <=> Sirohydrochlorin. Precorrin 2 + NAD+ <=> Sirohydrochlorin + NADH + H+ (R03947, EC 1.3.1.76). Catalysed by uroporphyrin-III C-methyltransferase / precorrin-2 dehydrogenase / sirohydrochlorin ferrochelatase: cobA.
Step 8: Sirohydrochlorin <=> Siroheme. Siroheme + 2 H+ <=> Fe2+ + Sirohydrochlorin (R02864, EC 4.99.1.4). Catalysed by uroporphyrin-III C-methyltransferase / precorrin-2 dehydrogenase / sirohydrochlorin ferrochelatase: cobA.

Threonine biosynthesis, aspartate => homoserine => threonine (module M00018, complete in this genome):
Step 1: L-Aspartate <=> 4-Phospho-L-aspartate. ATP + L-Aspartate <=> ADP + 4-Phospho-L-aspartate (R00480, EC 2.7.2.4). Catalysed by aspartate kinase: D0C37_17670.
Step 2: 4-Phospho-L-aspartate <=> L-Aspartate 4-semialdehyde. L-Aspartate 4-semialdehyde + Orthophosphate + NADP+ <=> 4-Phospho-L-aspartate + NADPH + H+ (R02291, EC 1.2.1.11). Catalysed by aspartate-semialdehyde dehydrogenase: D0C37_17675, D0C37_23240.
Step 3: L-Aspartate 4-semialdehyde <=> L-Homoserine. L-Homoserine + NAD+ <=> L-Aspartate 4-semialdehyde + NADH + H+ (R01773, EC 1.1.1.3). Catalysed by homoserine dehydrogenase: D0C37_09040. Alternatively: L-Homoserine + NADP+ <=> L-Aspartate 4-semialdehyde + NADPH + H+ (R01775, EC 1.1.1.3). Catalysed by homoserine dehydrogenase: D0C37_09040.
Step 4: L-Homoserine <=> O-Phospho-L-homoserine. ATP + L-Homoserine <=> ADP + O-Phospho-L-homoserine (R01771, EC 2.7.1.39). Catalysed by homoserine kinase: D0C37_09030.
Step 5: O-Phospho-L-homoserine <=> L-Threonine. O-Phospho-L-homoserine + H2O <=> L-Threonine + Orthophosphate (R01466, EC 4.2.3.1). Catalysed by threonine synthase: D0C37_09035, D0C37_13820.

Lycopene biosynthesis, geranylgeranyl-PP => lycopene (module M00097, complete in this genome):
Step 1: Geranylgeranyl diphosphate <=> Prephytoene diphosphate. 2 Geranylgeranyl diphosphate <=> Diphosphate + Prephytoene diphosphate (R02065, EC 2.5.1.32). Catalysed by 15-cis-phytoene synthase: hpnD (D0C37_02875), D0C37_30640.
Step 2: Prephytoene diphosphate <=> 15-cis-Phytoene. Prephytoene diphosphate <=> Diphosphate + 15-cis-Phytoene (R04218, EC 2.5.1.32). Catalysed by 15-cis-phytoene synthase: hpnD, D0C37_30640.
Step 3: 15-cis-Phytoene <=> 15,9'-dicis-Phytofluene. Reaction R09653. No gene is listed for this step.
Step 4: 15,9'-dicis-Phytofluene <=> 9,15,9'-tricis-zeta-Carotene. Reaction R09654. No gene is listed for this step.
Step 5: 9,15,9'-tricis-zeta-Carotene <=> 9,9'-dicis-zeta-Carotene. Reaction R09655. No gene is listed for this step.
Step 6: 9,9'-dicis-zeta-Carotene <=> 7,9,9'-tricis-Neurosporene. Reaction R09656. No gene is listed for this step.
Step 7: 7,9,9'-tricis-Neurosporene <=> 7,9,7',9'-tetracis-Lycopene. Reaction R09658. No gene is listed for this step.
Step 8: 7,9,7',9'-tetracis-Lycopene <=> Lycopene. Reaction R07512. No gene is listed for this step.
Step 9: From the product of step 2: 15-cis-Phytoene <=> all-trans-Phytofluene. 15-cis-Phytoene + Acceptor <=> all-trans-Phytofluene + Reduced acceptor (R09692, EC 1.3.99.28, 1.3.99.29, 1.3.99.31). Catalysed by phytoene desaturase: crtI (D0C37_30635).
Step 10: all-trans-Phytofluene <=> all-trans-zeta-Carotene. all-trans-Phytofluene + Acceptor <=> all-trans-zeta-Carotene + Reduced acceptor (R04787, EC 1.3.99.28, 1.3.99.29, 1.3.99.31). Catalysed by phytoene desaturase: crtI.
Step 11: all-trans-zeta-Carotene <=> all-trans-Neurosporene. all-trans-zeta-Carotene + Reduced acceptor + Oxygen <=> all-trans-Neurosporene + 2 H2O + Acceptor (R04798, EC 1.3.99.26, 1.3.99.28, 1.3.99.31). Catalysed by phytoene desaturase: crtI.
Step 12: all-trans-Neurosporene <=> Lycopene. all-trans-Neurosporene + Reduced acceptor + Oxygen <=> Lycopene + Acceptor + 2 H2O (R04800, EC 1.3.99.26, 1.3.99.31). Catalysed by phytoene desaturase: crtI.

Ornithine-ammonia cycle (module M00978, complete in this genome):
Step 1: Ammonia <=> L-Glutamine. ATP + L-Glutamate + Ammonia <=> ADP + Orthophosphate + L-Glutamine (R00253, EC 6.3.1.2). Catalysed by glutamine synthetase: glnA (D0C37_24960), D0C37_25110, glnA (D0C37_25270), D0C37_28090.
Step 2: L-Glutamine <=> Carbamoyl phosphate. 2 ATP + L-Glutamine + HCO3- + H2O <=> 2 ADP + Orthophosphate + L-Glutamate + Carbamoyl phosphate (R00575, EC 6.3.5.5). Catalysed by carbamoyl-phosphate synthase large subunit: D0C37_28885; carbamoyl-phosphate synthase small subunit: D0C37_28880.
Step 3: Carbamoyl phosphate <=> L-Citrulline. Carbamoyl phosphate + L-Ornithine <=> Orthophosphate + L-Citrulline (R01398, EC 2.1.3.3). Catalysed by ornithine carbamoyltransferase: argF (D0C37_05505).
Step 4: L-Citrulline <=> N-(L-Arginino)succinate. ATP + L-Citrulline + L-Aspartate <=> AMP + Diphosphate + N-(L-Arginino)succinate (R01954, EC 6.3.4.5). Catalysed by argininosuccinate synthase: D0C37_09295.
Step 5: N-(L-Arginino)succinate <=> L-Arginine. N-(L-Arginino)succinate <=> Fumarate + L-Arginine (R01086, EC 4.3.2.1). Catalysed by argininosuccinate lyase: argH (D0C37_28415).
Step 6: L-Arginine <=> CO2 + Ammonia. L-Arginine + 2 H2O <=> L-Ornithine + CO2 + 2 Ammonia (R13308, EC 3.5.3.27). Catalysed by arginine dihydrolase: D0C37_24840.

Pantothenate biosynthesis, valine/L-aspartate => pantothenate (module M00119, complete in this genome):
Step 1: L-Valine <=> 3-Methyl-2-oxobutanoic acid. Reaction R01214 (D0C37_02125, D0C37_08080, D0C37_23915, D0C37_24050, D0C37_24085, D0C37_24100, D0C37_28595), as in step 5 of module M00019.
Step 2: 3-Methyl-2-oxobutanoic acid <=> 2-Dehydropantoate. 5,10-Methylenetetrahydrofolate + 3-Methyl-2-oxobutanoic acid + H2O <=> Tetrahydrofolate + 2-Dehydropantoate (R01226, EC 2.1.2.11). Catalysed by 3-methyl-2-oxobutanoate hydroxymethyltransferase: panB (D0C37_24920).
Step 3: 2-Dehydropantoate <=> (R)-Pantoate. (R)-Pantoate + NADP+ <=> 2-Dehydropantoate + NADPH + H+ (R02472, EC 1.1.1.169). Catalysed by 2-dehydropantoate 2-reductase: D0C37_26050.
Step 4: New starting compound: L-Aspartate <=> beta-Alanine. L-Aspartate <=> beta-Alanine + CO2 (R00489, EC 4.1.1.11, 4.1.1.15). Catalysed by aspartate 1-decarboxylase: D0C37_20275; glutamate decarboxylase: D0C37_24815.
Step 5: (R)-Pantoate + beta-Alanine <=> Pantothenate. ATP + (R)-Pantoate + beta-Alanine <=> AMP + Diphosphate + Pantothenate (R02473, EC 6.3.2.1). Catalysed by pantoate--beta-alanine ligase: D0C37_18950.

Leucine biosynthesis, 2-oxoisovalerate => 2-oxoisocaproate (module M00432, complete in this genome):
Step 1: 3-Methyl-2-oxobutanoic acid + Acetyl-CoA <=> alpha-Isopropylmalate. alpha-Isopropylmalate + CoA <=> Acetyl-CoA + 3-Methyl-2-oxobutanoic acid + H2O (R01213, EC 2.3.3.13). Catalysed by 2-isopropylmalate synthase: D0C37_08045, leuA (D0C37_23780).
Step 2: alpha-Isopropylmalate <=> (2R,3S)-3-Isopropylmalate. alpha-Isopropylmalate <=> 2-Isopropylmaleate + H2O (R03968, EC 4.2.1.33). Catalysed by 3-isopropylmalate/(R)-2-methylmalate dehydratase large subunit: leuC (D0C37_07850); 3-isopropylmalate/(R)-2-methylmalate dehydratase small subunit: leuD (D0C37_07845). Then: (2R,3S)-3-Isopropylmalate <=> 2-Isopropylmaleate + H2O (R04001, EC 4.2.1.33). Catalysed by 3-isopropylmalate/(R)-2-methylmalate dehydratase large subunit: leuC; 3-isopropylmalate/(R)-2-methylmalate dehydratase small subunit: leuD.
Step 3: (2R,3S)-3-Isopropylmalate => 4-Methyl-2-oxopentanoate. (2R,3S)-3-Isopropylmalate + NAD+ <=> (2S)-2-Isopropyl-3-oxosuccinate + NADH + H+ (R04426, EC 1.1.1.85). Catalysed by 3-isopropylmalate dehydrogenase: D0C37_08085. Then: 4-Methyl-2-oxopentanoate + CO2 <=> (2S)-2-Isopropyl-3-oxosuccinate (R01652). Non-enzymatic.

C10-C20 isoprenoid biosynthesis, bacteria (module M00364, complete in this genome):
Step 1: Dimethylallyl diphosphate + Isopentenyl diphosphate <=> Geranyl diphosphate. Dimethylallyl diphosphate + Isopentenyl diphosphate <=> Diphosphate + Geranyl diphosphate (R01658, EC 2.5.1.1). Catalysed by geranylgeranyl diphosphate synthase, type I: D0C37_02865, D0C37_09500, D0C37_30630, D0C37_31490.
Step 2: Geranyl diphosphate + Isopentenyl diphosphate <=> trans,trans-Farnesyl diphosphate. Geranyl diphosphate + Isopentenyl diphosphate <=> Diphosphate + trans,trans-Farnesyl diphosphate (R02003, EC 2.5.1.10). Catalysed by geranylgeranyl diphosphate synthase, type I: D0C37_02865, D0C37_09500, D0C37_30630, D0C37_31490.
Step 3: trans,trans-Farnesyl diphosphate + Isopentenyl diphosphate <=> Geranylgeranyl diphosphate. trans,trans-Farnesyl diphosphate + Isopentenyl diphosphate <=> Diphosphate + Geranylgeranyl diphosphate (R02061, EC 2.5.1.29). Catalysed by geranylgeranyl diphosphate synthase, type I: D0C37_02865, D0C37_09500, D0C37_30630, D0C37_31490.

Heme biosynthesis, plants and bacteria, glutamate => heme (module M00121, partly present):
Step 1: L-Glutamate <=> L-Glutamyl-tRNA(Glu). tRNA(Glu) + L-Glutamate + ATP <=> L-Glutamyl-tRNA(Glu) + Diphosphate + AMP (R05578, EC 6.1.1.17). Catalysed by glutamyl-tRNA synthetase: D0C37_07900.
Step 2: L-Glutamyl-tRNA(Glu) <=> (S)-4-Amino-5-oxopentanoate. Reaction R04109 (D0C37_19255), as in step 1 of module M00846.
Step 3: (S)-4-Amino-5-oxopentanoate <=> 5-Aminolevulinate. Reaction R02272 (hemL), as in step 2 of module M00846.
Step 4: 5-Aminolevulinate <=> Porphobilinogen. Reaction R00036 (D0C37_19270), as in step 3 of module M00846.
Step 5: Porphobilinogen <=> Hydroxymethylbilane. Reaction R00084 (D0C37_19260), as in step 4 of module M00846.
Step 6: Hydroxymethylbilane <=> Uroporphyrinogen III. Reaction R03165 (D0C37_10980, D0C37_31085, D0C37_19265), as in step 5 of module M00846.
Step 7: Uroporphyrinogen III <=> Coproporphyrinogen III. Uroporphyrinogen III <=> Coproporphyrinogen III + 4 CO2 (R03197, EC 4.1.1.37). Catalysed by uroporphyrinogen decarboxylase: D0C37_05170.
Step 8: Coproporphyrinogen III <=> Protoporphyrinogen IX. Reaction R03220 or R06895. No gene is listed for this step.
Step 9: Protoporphyrinogen IX <=> Protoporphyrin. Protoporphyrinogen IX + 3 Oxygen <=> Protoporphyrin + 3 Hydrogen peroxide (R03222, EC 1.3.3.4). Catalysed by protoporphyrinogen/coproporphyrinogen III oxidase: hemG (D0C37_05155).
Step 10: Protoporphyrin <=> Heme. Protoporphyrin + Fe2+ <=> Heme + 2 H+ (R00310, EC 4.98.1.1). Catalysed by protoporphyrin/coproporphyrin ferrochelatase: D0C37_06585.

Riboflavin biosynthesis, plants and bacteria, GTP => riboflavin/FMN/FAD (module M00125, partly present):
Step 1: GTP <=> 2,5-Diamino-6-(5-phospho-D-ribosylamino)pyrimidin-4(3H)-one. GTP + 4 H2O <=> Formate + 2,5-Diamino-6-(5-phospho-D-ribosylamino)pyrimidin-4(3H)-one + 2 Orthophosphate (R00425, EC 3.5.4.25). Catalysed by 3,4-dihydroxy 2-butanone 4-phosphate synthase / GTP cyclohydrolase II: D0C37_29065.
Step 2: 2,5-Diamino-6-(5-phospho-D-ribosylamino)pyrimidin-4(3H)-one <=> 5-Amino-6-(5'-phosphoribosylamino)uracil. 2,5-Diamino-6-(5-phospho-D-ribosylamino)pyrimidin-4(3H)-one + H2O <=> 5-Amino-6-(5'-phosphoribosylamino)uracil + Ammonia (R03459, EC 3.5.4.26). Catalysed by diaminohydroxyphosphoribosylaminopyrimidine deaminase / 5-amino-6-(5-phosphoribosylamino)uracil reductase: ribD (D0C37_29050).
Step 3: 5-Amino-6-(5'-phosphoribosylamino)uracil <=> 5-Amino-6-(5'-phospho-D-ribitylamino)uracil. 5-Amino-6-(5'-phospho-D-ribitylamino)uracil + NADP+ <=> 5-Amino-6-(5'-phosphoribosylamino)uracil + NADPH + H+ (R03458, EC 1.1.1.193). Catalysed by diaminohydroxyphosphoribosylaminopyrimidine deaminase / 5-amino-6-(5-phosphoribosylamino)uracil reductase: ribD.
Step 4: 5-Amino-6-(5'-phospho-D-ribitylamino)uracil <=> 5-Amino-6-(1-D-ribitylamino)uracil. Reaction R07280. No gene is listed for this step.
Step 5: New starting compound: D-Ribulose 5-phosphate <=> L-3,4-Dihydroxybutan-2-one 4-phosphate. D-Ribulose 5-phosphate <=> L-3,4-Dihydroxybutan-2-one 4-phosphate + Formate (R07281, EC 4.1.99.12). Catalysed by 3,4-dihydroxy 2-butanone 4-phosphate synthase / GTP cyclohydrolase II: D0C37_29065.
Step 6: 5-Amino-6-(1-D-ribitylamino)uracil + L-3,4-Dihydroxybutan-2-one 4-phosphate <=> 6,7-Dimethyl-8-(D-ribityl)lumazine. 5-Amino-6-(1-D-ribitylamino)uracil + L-3,4-Dihydroxybutan-2-one 4-phosphate <=> 6,7-Dimethyl-8-(D-ribityl)lumazine + 2 H2O + Orthophosphate (R04457, EC 2.5.1.78). Catalysed by 6,7-dimethyl-8-ribityllumazine synthase: D0C37_29070.
Step 7: 6,7-Dimethyl-8-(D-ribityl)lumazine <=> Riboflavin. 2 6,7-Dimethyl-8-(D-ribityl)lumazine <=> Riboflavin + 5-Amino-6-(1-D-ribitylamino)uracil (R00066, EC 2.5.1.9). Catalysed by riboflavin synthase: D0C37_29055.
Step 8: Riboflavin <=> FMN. ATP + Riboflavin <=> ADP + FMN (R00549, EC 2.7.1.26). Catalysed by riboflavin kinase / FMN adenylyltransferase: D0C37_07275.
Step 9: FMN <=> FAD. ATP + FMN <=> Diphosphate + FAD (R00161, EC 2.7.7.2). Catalysed by riboflavin kinase / FMN adenylyltransferase: D0C37_07275.

Lysine biosynthesis, DAP aminotransferase pathway, aspartate => lysine (module M00527, partly present):
Step 1: L-Aspartate <=> 4-Phospho-L-aspartate. Reaction R00480 (D0C37_17670), as in step 1 of module M00018.
Step 2: 4-Phospho-L-aspartate <=> L-Aspartate 4-semialdehyde. Reaction R02291 (D0C37_17675, D0C37_23240), as in step 2 of module M00018.
Step 3: L-Aspartate 4-semialdehyde <=> (2S,4S)-4-Hydroxy-2,3,4,5-tetrahydrodipicolinate. L-Aspartate 4-semialdehyde + Pyruvate <=> (2S,4S)-4-Hydroxy-2,3,4,5-tetrahydrodipicolinate + H2O (R10147, EC 4.3.3.7). Catalysed by 4-hydroxy-tetrahydrodipicolinate synthase: dapA (D0C37_07180), D0C37_30980.
Step 4: (2S,4S)-4-Hydroxy-2,3,4,5-tetrahydrodipicolinate <=> 2,3,4,5-Tetrahydrodipicolinate. 2,3,4,5-Tetrahydrodipicolinate + NAD+ + H2O <=> (2S,4S)-4-Hydroxy-2,3,4,5-tetrahydrodipicolinate + NADH + H+ (R04198, EC 1.17.1.8). Catalysed by 4-hydroxy-tetrahydrodipicolinate reductase: D0C37_07215. Alternatively: 2,3,4,5-Tetrahydrodipicolinate + NADP+ + H2O <=> (2S,4S)-4-Hydroxy-2,3,4,5-tetrahydrodipicolinate + NADPH + H+ (R04199, EC 1.17.1.8). Catalysed by 4-hydroxy-tetrahydrodipicolinate reductase: D0C37_07215.
Step 5: 2,3,4,5-Tetrahydrodipicolinate <=> LL-2,6-Diaminoheptanedioate. Reaction R07613. No gene is listed for this step.
Step 6: LL-2,6-Diaminoheptanedioate <=> meso-2,6-Diaminoheptanedioate (R02735, EC 5.1.1.7). Catalysed by diaminopimelate epimerase: D0C37_06895.
Step 7: meso-2,6-Diaminoheptanedioate <=> L-Lysine. meso-2,6-Diaminoheptanedioate <=> L-Lysine + CO2 (R00451, EC 4.1.1.20). Catalysed by diaminopimelate decarboxylase: lysA (D0C37_09045), D0C37_11615.

Shikimate pathway, phosphoenolpyruvate + erythrose-4P => chorismate (module M00022, partly present):
Step 1: Phosphoenolpyruvate + D-Erythrose 4-phosphate <=> 2-Dehydro-3-deoxy-D-arabino-heptonate 7-phosphate. Phosphoenolpyruvate + D-Erythrose 4-phosphate + H2O <=> 2-Dehydro-3-deoxy-D-arabino-heptonate 7-phosphate + Orthophosphate (R01826, EC 2.5.1.54). Catalysed by 3-deoxy-7-phosphoheptulonate synthase: D0C37_25700.
Step 2: 2-Dehydro-3-deoxy-D-arabino-heptonate 7-phosphate <=> 3-Dehydroquinate. 2-Dehydro-3-deoxy-D-arabino-heptonate 7-phosphate <=> 3-Dehydroquinate + Orthophosphate (R03083, EC 4.2.3.4). Catalysed by 3-dehydroquinate synthase: D0C37_28830.
Step 3: 3-Dehydroquinate <=> 3-Dehydroshikimate. 3-Dehydroquinate <=> 3-Dehydroshikimate + H2O (R03084, EC 4.2.1.10). Catalysed by 3-dehydroquinate dehydratase II: aroQ (D0C37_26440).
Step 4: 3-Dehydroshikimate <=> Shikimate. Reaction R02413. No gene is listed for this step.
Step 5: Shikimate <=> Shikimate 3-phosphate. ATP + Shikimate <=> ADP + Shikimate 3-phosphate (R02412, EC 2.7.1.71). Catalysed by shikimate kinase: D0C37_28825.
Step 6: Shikimate 3-phosphate <=> 5-O-(1-Carboxyvinyl)-3-phosphoshikimate. Phosphoenolpyruvate + Shikimate 3-phosphate <=> Orthophosphate + 5-O-(1-Carboxyvinyl)-3-phosphoshikimate (R03460, EC 2.5.1.19). Catalysed by 3-phosphoshikimate 1-carboxyvinyltransferase: aroA (D0C37_09675).
Step 7: 5-O-(1-Carboxyvinyl)-3-phosphoshikimate <=> Chorismate. 5-O-(1-Carboxyvinyl)-3-phosphoshikimate <=> Chorismate + Orthophosphate (R01714, EC 4.2.3.5). Catalysed by chorismate synthase: aroC (D0C37_28820).

Tryptophan biosynthesis, chorismate => tryptophan (module M00023, partly present):
Step 1: Chorismate <=> Anthranilate. Chorismate + Ammonia <=> Anthranilate + Pyruvate + H2O (R00985, EC 4.1.3.27). Catalysed by anthranilate synthase component I: D0C37_26070. Alternatively: Chorismate + L-Glutamine <=> Anthranilate + Pyruvate + L-Glutamate (R00986, EC 4.1.3.27). Catalysed by anthranilate synthase component I: D0C37_26070.
Step 2: Anthranilate <=> N-(5-Phospho-D-ribosyl)anthranilate. N-(5-Phospho-D-ribosyl)anthranilate + Diphosphate <=> Anthranilate + 5-Phospho-alpha-D-ribose 1-diphosphate (R01073, EC 2.4.2.18). Catalysed by anthranilate phosphoribosyltransferase: trpD (D0C37_25515).
Step 3: N-(5-Phospho-D-ribosyl)anthranilate <=> 1-(2-Carboxyphenylamino)-1-deoxy-D-ribulose 5-phosphate (R03509, EC 5.3.1.24). Catalysed by phosphoribosyl isomerase A: priA.
Step 4: 1-(2-Carboxyphenylamino)-1-deoxy-D-ribulose 5-phosphate <=> Indoleglycerol phosphate. 1-(2-Carboxyphenylamino)-1-deoxy-D-ribulose 5-phosphate <=> Indoleglycerol phosphate + CO2 + H2O (R03508, EC 4.1.1.48). Catalysed by indole-3-glycerol phosphate synthase: trpC (D0C37_26090).
Step 5: Indoleglycerol phosphate <=> L-Tryptophan. L-Serine + Indoleglycerol phosphate <=> L-Tryptophan + D-Glyceraldehyde 3-phosphate + H2O (R02722, EC 4.2.1.20). Catalysed by tryptophan synthase alpha chain: D0C37_03910, D0C37_26100; tryptophan synthase beta chain: trpB (D0C37_26095).

Glyoxylate cycle (module M00012, partly present):
Step 1: Acetyl-CoA + Oxaloacetate <=> Citrate. Citrate + CoA <=> Acetyl-CoA + H2O + Oxaloacetate (R00351, EC 2.3.3.1). Catalysed by citrate synthase: D0C37_13085, D0C37_22775.
Step 2: Citrate <=> cis-Aconitate. Citrate <=> cis-Aconitate + H2O (R01325, EC 4.2.1.3). Catalysed by aconitate hydratase A / 2-methylisocitrate dehydratase: acnA (D0C37_05335).
Step 3: cis-Aconitate <=> Isocitrate. Isocitrate <=> cis-Aconitate + H2O (R01900, EC 4.2.1.3). Catalysed by aconitate hydratase A / 2-methylisocitrate dehydratase: acnA.
Step 4: Isocitrate <=> Glyoxylate. Reaction R00479. No gene is listed for this step.
Step 5: Acetyl-CoA + Glyoxylate <=> (S)-Malate. (S)-Malate + CoA <=> Acetyl-CoA + H2O + Glyoxylate (R00472, EC 2.3.3.9). Catalysed by malate synthase: D0C37_04380.
Step 6: (S)-Malate <=> Oxaloacetate. (S)-Malate + NAD+ <=> Oxaloacetate + NADH + H+ (R00342, EC 1.1.1.37). Catalysed by malate dehydrogenase: D0C37_21060.

Trehalose biosynthesis, D-glucose-1P => trehalose (module M00565, partly present):
Step 1: D-Glucose 1-phosphate <=> ADP-glucose. Reaction R00948. No gene is listed for this step.
Step 2: ADP-glucose <=> Amylose. Reaction R02421. No gene is listed for this step.
Step 3: Amylose <=> Starch (R02110, EC 2.4.1.18). Catalysed by 1,4-alpha-glucan branching enzyme: glgB (D0C37_08545).
Step 4: Starch <=> Maltodextrin. Starch + n H2O <=> (n+1) Maltodextrin (R11261, EC 3.2.1.68). Catalysed by isoamylase: glgX (D0C37_05020), glgX (D0C37_08470).
Step 5: Maltodextrin <=> 1-alpha-D-[(1->4)-alpha-D-Glucosyl](n-1)-alpha-D-glucopyranoside (R01824, EC 5.4.99.15). Catalysed by (1->4)-alpha-D-glucan 1-alpha-D-glucosylmutase: treY (D0C37_05025).
Step 6: 1-alpha-D-[(1->4)-alpha-D-Glucosyl](n-1)-alpha-D-glucopyranoside <=> alpha,alpha-Trehalose. 1-alpha-D-[(1->4)-alpha-D-Glucosyl](n-1)-alpha-D-glucopyranoside + H2O <=> alpha,alpha-Trehalose + Maltodextrin (R11256, EC 3.2.1.141). Catalysed by maltooligosyltrehalose trehalohydrolase: treZ (D0C37_05040).

Phenylalanine biosynthesis, chorismate => phenylpyruvate => phenylalanine (module M00024, partly present):
Step 1: Chorismate <=> Prephenate (R01715, EC 5.4.99.5). Catalysed by chorismate mutase: D0C37_26185; chorismate mutase: D0C37_20750.
Step 2: Prephenate <=> Phenylpyruvate. Prephenate <=> Phenylpyruvate + H2O + CO2 (R01373, EC 4.2.1.51). Catalysed by prephenate dehydratase: D0C37_16780.
Step 3: Phenylpyruvate <=> L-Phenylalanine. L-Phenylalanine + 2-Oxoglutarate <=> Phenylpyruvate + L-Glutamate (R00694, EC 2.6.1.1, 2.6.1.9). Catalysed by aspartate aminotransferase: D0C37_20135; histidinol-phosphate aminotransferase: hisC, D0C37_26015, D0C37_26845.

Ergothioneine biosynthesis, bacteria, histidine => ergothioneine (module M01062, partly present):
Step 1: L-Glutamate + L-Cysteine => gamma-L-Glutamyl-L-cysteine. ATP + L-Glutamate + L-Cysteine <=> ADP + Orthophosphate + gamma-L-Glutamyl-L-cysteine (R00894, EC 6.3.2.2). Catalysed by glutamate---cysteine ligase: egtA (D0C37_30440).
Step 2: New starting compound: L-Histidine => Hercynine. L-Histidine + 3 S-Adenosyl-L-methionine + H+ <=> Hercynine + 3 S-Adenosyl-L-homocysteine (R01169, EC 2.1.1.44). Catalysed by L-histidine Nalpha-methyltransferase: egtD (D0C37_30425).
Step 3: gamma-L-Glutamyl-L-cysteine + Hercynine => gamma-L-Glutamyl-S-(hercyn-2-yl)-L-cysteine S-oxide. Hercynine + gamma-L-Glutamyl-L-cysteine + Oxygen <=> gamma-L-Glutamyl-S-(hercyn-2-yl)-L-cysteine S-oxide + H2O (R11013, EC 1.14.99.50). Catalysed by gamma-glutamyl hercynylcysteine S-oxide synthase: D0C37_30435.
